One subsystem of BmicrotiRI (maureencarey/paradigm), a genome-scale metabolic model of an organism or community that the file does not name: 4 reactions and 3 genes.
The model file names no subsystems; reactions are grouped by the subsystem or pathway that their identifiers have in BiGG, VMH, KEGG or MetaCyc, so a group may be only a fragment of its pathway.

reaction | equation | compartment | EC | gene rule | PMID
C 22 sterol desaturase  NADP | Ergosta 5 7 24 28 trienol + H+ + NADPH + O2 => Ergosta 5 7 22 24 28 tetraen 3beta ol + 2 H2O + NADP+ | cytosol | - | BMR1_02g03610-t32_1-p1 | -
C 22 sterol desaturase  NAD | Ergosta 5 7 24 28 trienol + H+ + NADH + O2 => Ergosta 5 7 22 24 28 tetraen 3beta ol + 2 H2O + NAD+ | cytosol | - | BMR1_03g04371-t32_1-p1 | -
Cytochrome P450 lanosterol 14 alpha demethylase  NAD | 2 H+ + Lanosterol + 3 NADH + 3 O2 => 4 4 dimethylcholesta 8 14 24 trienol + Formate + 4 H2O + 3 NAD+ | cytosol | - | BMR1_03g04371-t32_1-p1 | -
Acyl CoAergosterol acyltransferase  yeast specific | 0.01 Ergosterol + 0.655 Hexadecenoyl-CoA (n-C16:1CoA) + 0.01 Hexacosanoyl CoA n C260CoA + 0.27 Octadecenoyl-CoA (n-C18:1CoA) + 0.02 Palmitoyl-CoA (n-C16:0CoA) + 0.03 Stearoyl-CoA (n-C18:0CoA) + 0.015 Tetradecanoyl-CoA (n-C14:0CoA) => CoA + 0.01 Ergosterol ester yeast specific | cytosol | - | BMR1_02g00690-t32_1-p1 | -

Subsystem: Sterol Metabolism